One subsystem of SRR9205838.asm1 (Gibbons-Lab/2021_microbiome_course_data), a genome-scale metabolic model of an organism or community that the file does not name: 4 reactions and 3 genes.
The model file names no subsystems; reactions are grouped by the subsystem or pathway that their identifiers have in BiGG, VMH, KEGG or MetaCyc, so a group may be only a fragment of its pathway.

reaction | equation | compartment | EC | gene rule | PMID
Adenosine 5'-phosphosulfate reductase; | Adenosine 5'-phosphosulfate + Reduced thioredoxin => AMP + 2 H+ + Sulfite + Oxidized thioredoxin | cytosol | 1.8.4.10 | k141_145_249 or k141_162_49 | -
FMNH2 dependent monooxygenase | Reduced FMN + O2 + Taurine => Aminoacetaldehyde + FMN C17H19N4O9P + H2O + H+ + Sulfite | cytosol | - | - | -
Metanesulfonate reductase  NADPH2 | Methanethiol + 3 H2O + 3 NADP+ <=> 4 H+ + Methanesulfonate + 3 NADPH | cytosol | 1.8.2.2 | - | -
Sulfite reductase (menaquinol) periplasmic | 2 H+ [periplasm] + 3 Menaquinol 8 [cytosol] + Sulfite [periplasm] => 3 H2O [periplasm] + Hydrogen sulfide [periplasm] + 3 Menaquinone 8 [cytosol] | several | - | k141_25_14 | -

Subsystem: Sulfur metabolism